One subsystem of AGORA2 Enterococcus faecium E1604, a genome-scale metabolic model of Enterococcus faecium E1604, version 2.01: 161 reactions and 114 genes.

1. Demand for ATP, Cytosolic
   ATP + H2O => ADP + H+ + phosphate  (cytosol)

2. DNA replication
   => DNA replication  (cytosol)
   Genes: OIG_RS17795 and unknown gene and OIG_RS18285 and (OIG_RS19685 or OIG_RS12765 or OIG_RS09320) and OIG_RS09830 and OIG_RS10260 and OIG_RS19000 and OIG_RS18270 and OIG_RS09870 and unknown gene and OIG_RS08385 and OIG_RS12415 and OIG_RS18275 and OIG_RS08410 and OIG_RS10735 and OIG_RS09865 and OIG_RS09935 and OIG_RS18260 and (OIG_RS13585 or OIG_RS12150) and OIG_RS10210 and OIG_RS18290 and OIG_RS12410 and OIG_RS10255

3. Protein biosynthesis
   => Protein biosynthesis  (cytosol)
   Genes: OIG_RS17930 and OIG_RS14375 and OIG_RS18020 and OIG_RS08725 and OIG_RS07115 and OIG_RS18245 and OIG_RS14380 and OIG_RS18000 and OIG_RS08160 and unknown gene and OIG_RS06520 and OIG_RS10740 and OIG_RS08535 and OIG_RS17960 and OIG_RS06925 and OIG_RS18025 and OIG_RS12805 and OIG_RS17995 and OIG_RS17925 and OIG_RS17905 and OIG_RS18010 and OIG_RS14010 and OIG_RS18365 and (OIG_RS17955 or OIG_RS17405) and OIG_RS17945 and OIG_RS17980 and OIG_RS17885 and OIG_RS17855 and OIG_RS18295 and OIG_RS18005 and OIG_RS18825 and OIG_RS18015 and OIG_RS16510 and OIG_RS17205 and OIG_RS17895 and OIG_RS18595 and OIG_RS07110 and OIG_RS17935 and OIG_RS18040 and OIG_RS14425 and OIG_RS14035 and OIG_RS17515 and OIG_RS11190 and OIG_RS17210 and OIG_RS17670 and OIG_RS09285 and OIG_RS12395 and OIG_RS18835 and OIG_RS12825 and OIG_RS09345 and OIG_RS08270 and OIG_RS17990 and OIG_RS19145 and OIG_RS17975 and OIG_RS06930 and OIG_RS08545 and OIG_RS10920 and OIG_RS10915 and OIG_RS14210 and OIG_RS07770 and OIG_RS12405 and OIG_RS07120 and OIG_RS17965 and OIG_RS17900 and OIG_RS10910 and OIG_RS17950 and OIG_RS18265 and OIG_RS18045 and OIG_RS19120 and OIG_RS17985 and OIG_RS19010 and OIG_RS18255 and OIG_RS17940 and OIG_RS18590 and (OIG_RS07070 or OIG_RS12955) and OIG_RS17970 and OIG_RS12400

4. RNA transcription
   => RNA transcription  (cytosol)
   Genes: OIG_RS07310 and OIG_RS14015 and OIG_RS18300 and unknown genes and OIG_RS12755 and OIG_RS17800 and (OIG_RS18555 or OIG_RS19790) and OIG_RS07305 and OIG_RS17890 and OIG_RS09965 and OIG_RS09835 and OIG_RS18560

Boundary reactions, cytosol, leaves the system: 2-(Hydroxymethyl)phenol; 4-Hydroxy-benzyl alcohol; 5-deoxyribose; Hydroquinone; Sodium; teichuronic acid (GlcA + GalNac, 45 repeating unit).

Boundary reactions, cytosol, both ways: 4,5-dihydroxy-2,3-pentanedione; Produced biomass; Peptidoglycan polymer (n-1 subunits).

Boundary reactions, extracellular space, both ways: 1,2-Diacyl-sn-glycerol (dioctadecanoyl, n-C18:0); 1,5-Diaminopentane; 2-Oxobutanoate; L-dopa; 4-Aminobutanoate; 4-Amino-5-hydroxymethyl-2-methylpyrimidine; 7-Aminoclonazepam; chenodeoxycholate; Acetate; Acetaldehyde; N-acetyl-D-glucosamine; (R)-Acetoin; Adenosine; D-alanine; L-alanine; L-alanyl-L-aspartate; L-alanyl-L-glutamine; L-alanyl-L-glutamate; L-alanylglycine; L-alanyl-L-histidine; L-alanyl-L-leucine; L-alanyl-L-threonine; 7-Amino Nitrozepam; L-arabinose; Arbutin; L-arginine; Arsenobetaine; Biotin; calcium(2+); Cadmium; cellobiose; L-cysteinylglycine; Chloramphenicol; Choline; Cholate; Choline sulfate; Chloride; Carbon dioxide; Co2+; L-Carnitine; crotonobetaine; Cu2+; Clonazepam; Gemcitabine; 2,2-Difluorodeoxyuridine; glycochenodeoxycholate; 1,4-Dihydroxy-2-naphthoate; Dopamine; 2-deoxy-D-ribose; Ethanol; Fe2+; Fe3+; Ferrichrome; Folate; Formate; D-Fructose; D-Galactose; galactitol; D-Glucosamine; gamma-butyrobetaine; glycocholate; D-glucose; L-glutamine; L-glutamate; Glycine; Glycyl-L-asparagine; Glycyl-L-aspartate; glycine betaine; Glycerol; Gly-Cys; Glycyl-L-glutamine; Glycyl-L-glutamate; Glycylleucine; Glycyl-L-methionine; Glycylphenylalanine; Glycylproline; Glycyl-L-tyrosine; proton; Water; Hg2+; L-histidine; Hypoxanthine; L-isoleucine; potassium; Kestose (2 fru, 1 glc inulin-type fructo-oligosaccharide); Kestopentaose (4 fru, 1 glc inulin-type fructo-oligosaccharide); Kestotetraose (3 fru, 1 glc inulin-type fructo-oligosaccharide); D-lactate; L-lactate; Lactulose; Lactose; L-leucine; L-lysine; Maltose; Maltohexaose; maltotriose; D-Mannose; mannotriose (beta-1,4); D-Methionine; L-methionine; L-methionyl-L-alanine; L-methionine-R-sulfoxide; L-Methionine Sulfoxide; magnesium; Mn2+; D-Mannitol; Menaquinone 7; Menaquinone 8; Sodium; Nicotinate; Nitrosochloramphenicol; Ammonium; Nitrite; Nitrazepam, Benzalin, Neozepam; O2; Ornithine; Lead; Protoheme; hydrogenphosphate; (R)-Pantothenate; L-proline; Putrescine; Ubiquinone-8; D-ribose; Riboflavin; Salicin; D-glucitol; D-serine; L-serine; Siroheme; sulfate; Spermidine; Succinate; Sucrose; Taurine; taurocholate; taurochenodeoxycholate; Thiamin; L-threonine; Trehalose; L-tryptophan; Tyramine; L-tyrosine; uracil; L-valine; Xanthine; aldehydo-D-xylose; Zinc.

Subsystem: Exchange/demand reaction